Citrate cycle (TCA cycle) - Escherichia coli clone D i14
KEGG pathway elc00020
Organism: Escherichia coli clone D i14 (Prokaryotes > Bacteria > Enterobacteria > Escherichia)
Derived from the reference map by orthology, which does not show that the pathway is active here.
Class: Metabolism > Carbohydrate metabolism

The citrate cycle (TCA cycle, Krebs cycle) is an important aerobic pathway for the final steps of the oxidation of carbohydrates and fatty acids. The cycle starts with acetyl-CoA, the activated form of acetate, derived from glycolysis and pyruvate oxidation for carbohydrates and from beta oxidation of fatty acids. The two-carbon acetyl group in acetyl-CoA is transferred to the four-carbon compound of oxaloacetate to form the six-carbon compound of citrate. In a series of reactions two carbons in citrate are oxidized to CO2 and the reaction pathway supplies NADH for use in the oxidative phosphorylation and other metabolic processes. The pathway also supplies important precursor metabolites including 2-oxoglutarate. At the end of the cycle the remaining four-carbon part is transformed back to oxaloacetate. According to the genome sequence data, many organisms seem to lack genes for the full cycle, but contain genes for specific segments.

Citrate cycle (TCA cycle, Krebs cycle) (module M00009, complete in this genome)
1) Acetyl-CoA + Oxaloacetate <=> Citrate. Citrate + CoA <=> Acetyl-CoA + H2O + Oxaloacetate (R00351, EC 2.3.3.1, 2.3.3.5). Catalysed by citrate synthase: gltA (i14_0767); 2-methylcitrate synthase: prpC (i14_0436).
2) Citrate <=> Isocitrate. Citrate <=> cis-Aconitate + H2O (R01325, EC 4.2.1.3). Catalysed by aconitate hydratase: acnA (i14_1575); aconitate hydratase 2 / 2-methylisocitrate dehydratase: acnB (i14_0134). Then: Isocitrate <=> cis-Aconitate + H2O (R01900, EC 4.2.1.3). Catalysed by aconitate hydratase: acnA; aconitate hydratase 2 / 2-methylisocitrate dehydratase: acnB. Alternatively: Citrate <=> Isocitrate (R01324, EC 4.2.1.3). Catalysed by aconitate hydratase: acnA; aconitate hydratase 2 / 2-methylisocitrate dehydratase: acnB.
3) Isocitrate => 2-Oxoglutarate. Isocitrate + NADP+ <=> Oxalosuccinate + NADPH + H+ (R01899, EC 1.1.1.42). Catalysed by isocitrate dehydrogenase: icdA (i14_1359). Then: Oxalosuccinate <=> 2-Oxoglutarate + CO2 (R00268, EC 1.1.1.42). Catalysed by isocitrate dehydrogenase: icdA. Alternatively: Isocitrate + NADP+ <=> 2-Oxoglutarate + CO2 + NADPH + H+ (R00267, EC 1.1.1.42). Catalysed by isocitrate dehydrogenase: icdA.
4) 2-Oxoglutarate + Enzyme N6-(lipoyl)lysine => [Dihydrolipoyllysine-residue succinyltransferase] S-succinyldihydrolipoyllysine. 2-Oxoglutarate + Thiamin diphosphate <=> 3-Carboxy-1-hydroxypropyl-ThPP + CO2 (R00621, EC 1.2.4.2). Catalysed by 2-oxoglutarate dehydrogenase E1 component: sucA (i14_0773), sucA (i14_4617). Then: 3-Carboxy-1-hydroxypropyl-ThPP + Enzyme N6-(lipoyl)lysine <=> [Dihydrolipoyllysine-residue succinyltransferase] S-succinyldihydrolipoyllysine + Thiamin diphosphate (R03316, EC 1.2.4.2). Catalysed by 2-oxoglutarate dehydrogenase E1 component: sucA. Alternatively: 2-Oxoglutarate + Enzyme N6-(lipoyl)lysine <=> [Dihydrolipoyllysine-residue succinyltransferase] S-succinyldihydrolipoyllysine + CO2 (R01700, EC 1.2.4.2). Catalysed by 2-oxoglutarate dehydrogenase E1 component: sucA.
5) [Dihydrolipoyllysine-residue succinyltransferase] S-succinyldihydrolipoyllysine <=> Succinyl-CoA + Enzyme N6-(dihydrolipoyl)lysine. Succinyl-CoA + Enzyme N6-(dihydrolipoyl)lysine <=> CoA + [Dihydrolipoyllysine-residue succinyltransferase] S-succinyldihydrolipoyllysine (R02570, EC 2.3.1.61). Catalysed by 2-oxoglutarate dehydrogenase E2 component (dihydrolipoamide succinyltransferase): sucB (i14_0774), i14_4619.
6) Enzyme N6-(dihydrolipoyl)lysine <=> Enzyme N6-(lipoyl)lysine. Enzyme N6-(dihydrolipoyl)lysine + NAD+ <=> Enzyme N6-(lipoyl)lysine + NADH + H+ (R07618, EC 1.8.1.4). Catalysed by dihydrolipoyl dehydrogenase: lpdA (i14_0132), i14_4620.
7) Succinyl-CoA <=> Succinate. ATP + Succinate + CoA <=> ADP + Orthophosphate + Succinyl-CoA (R00405, EC 6.2.1.5). Catalysed by succinyl-CoA synthetase alpha subunit: sucD (i14_0776), i14_4622; succinyl-CoA synthetase beta subunit: sucC (i14_0775), i14_4621.
8) Succinate <=> Fumarate. Quinone + Succinate <=> Hydroquinone + Fumarate (R02164, EC 1.3.5.1). Catalysed by succinate dehydrogenase flavoprotein subunit: sdhA (i14_0771); succinate dehydrogenase iron-sulfur subunit: sdhB (i14_0772); succinate dehydrogenase cytochrome b subunit: sdhC (i14_0769); succinate dehydrogenase membrane anchor subunit: sdhD (i14_0770); succinate dehydrogenase flavoprotein subunit: frdA (i14_4750); succinate dehydrogenase iron-sulfur subunit: frdB (i14_4749); succinate dehydrogenase subunit C: frdC (i14_4748); succinate dehydrogenase subunit D: frdD (i14_4747).
9) Fumarate <=> (S)-Malate. (S)-Malate <=> Fumarate + H2O (R01082, EC 4.2.1.2). Catalysed by fumarate hydratase D: ydhZ (i14_1891); fumarate hydratase, class I: fumA (i14_1824), fumB (i14_4712); fumarate hydratase, class II: fumC (i14_1823); fumarate hydratase E: yggD (i14_3233).
10) (S)-Malate => Oxaloacetate. (S)-Malate + NAD+ <=> Oxaloacetate + NADH + H+ (R00342, EC 1.1.1.37). Catalysed by malate dehydrogenase: mdh (i14_3674). Alternatively: (S)-Malate + Quinone <=> Oxaloacetate + Hydroquinone (R00361, EC 1.1.5.4). Catalysed by malate dehydrogenase (quinone): yojH (i14_2551).

Pyruvate oxidation, pyruvate => acetyl-CoA (module M00307, complete in this genome)
1) Pyruvate + Thiamin diphosphate => 2-(alpha-Hydroxyethyl)thiamine diphosphate. Pyruvate + Thiamin diphosphate <=> 2-(alpha-Hydroxyethyl)thiamine diphosphate + CO2 (R00014, EC 1.2.4.1). Catalysed by pyruvate dehydrogenase E1 component: aceE (i14_0130).
2) 2-(alpha-Hydroxyethyl)thiamine diphosphate + Enzyme N6-(lipoyl)lysine <=> [Dihydrolipoyllysine-residue acetyltransferase] S-acetyldihydrolipoyllysine + Thiamin diphosphate (R03270, EC 1.2.4.1). Catalysed by pyruvate dehydrogenase E1 component: aceE.
3) [Dihydrolipoyllysine-residue acetyltransferase] S-acetyldihydrolipoyllysine <=> Acetyl-CoA + Enzyme N6-(dihydrolipoyl)lysine. Acetyl-CoA + Enzyme N6-(dihydrolipoyl)lysine <=> CoA + [Dihydrolipoyllysine-residue acetyltransferase] S-acetyldihydrolipoyllysine (R02569, EC 2.3.1.12). Catalysed by pyruvate dehydrogenase E2 component (dihydrolipoyllysine-residue acetyltransferase): aceF (i14_0131).
* Alternative to steps 1-3: Pyruvate => Acetyl-CoA. Pyruvate + CoA + NAD+ <=> Acetyl-CoA + CO2 + NADH + H+ (R00209, EC 1.2.1.104). Catalysed by pyruvate dehydrogenase E1 component: aceE; dihydrolipoyl dehydrogenase: lpdA, i14_4620; pyruvate dehydrogenase E2 component (dihydrolipoyllysine-residue acetyltransferase): aceF. Alternatively: 2 Reduced ferredoxin + Acetyl-CoA + CO2 + 2 H+ <=> 2 Oxidized ferredoxin + Pyruvate + CoA (R01196, EC 1.2.7.1). Catalysed by pyruvate-ferredoxin/flavodoxin oxidoreductase: ydbK (i14_1648). Alternatively: Pyruvate + CoA + Oxidized flavodoxin <=> Acetyl-CoA + CO2 + Reduced flavodoxin (R10866, EC 1.2.8.1). Catalysed by pyruvate-ferredoxin/flavodoxin oxidoreductase: ydbK.
4) Enzyme N6-(dihydrolipoyl)lysine <=> Enzyme N6-(lipoyl)lysine. Reaction R07618 (lpdA, i14_4620), as in step 6 of module M00009.

Further reactions
* Oxaloacetate => Phosphoenolpyruvate. ATP + Oxaloacetate <=> ADP + Phosphoenolpyruvate + CO2 (R00341, EC 4.1.1.49). Catalysed by phosphoenolpyruvate carboxykinase (ATP): pckA (i14_3847).

Compounds on the reference map, across all species
Pyruvate; Acetyl-CoA; 2-Oxoglutarate; Oxaloacetate; Succinate; Thiamin diphosphate; Phosphoenolpyruvate; Succinyl-CoA; Fumarate; (S)-Malate; Citrate; Isocitrate; cis-Aconitate; 2-(alpha-Hydroxyethyl)thiamine diphosphate; Oxalosuccinate; 3-Carboxy-1-hydroxypropyl-ThPP; Enzyme N6-(lipoyl)lysine; Enzyme N6-(dihydrolipoyl)lysine; [Dihydrolipoyllysine-residue succinyltransferase] S-succinyldihydrolipoyllysine; [Dihydrolipoyllysine-residue acetyltransferase] S-acetyldihydrolipoyllysine

Modules complete in this genome
* Citrate cycle, first carbon oxidation, oxaloacetate => 2-oxoglutarate (M00010)
* Citrate cycle, second carbon oxidation, 2-oxoglutarate => oxaloacetate (M00011)
* Gluconeogenesis, oxaloacetate => fructose-6P (M00003)
* Citrate cycle (TCA cycle, Krebs cycle) (M00009)
* Pyruvate oxidation, pyruvate => acetyl-CoA (M00307)
* Methylcitrate cycle (M00982)

Related pathways
* Glycolysis / Gluconeogenesis; Ascorbate and aldarate metabolism; Fatty acid biosynthesis; Fatty acid degradation; Oxidative phosphorylation; Arginine biosynthesis; Alanine, aspartate and glutamate metabolism; Valine, leucine and isoleucine degradation; Tyrosine metabolism; D-Amino acid metabolism; Glyoxylate and dicarboxylate metabolism
